thiazole component of thiamine diphosphate biosynthesis I in an organism or community that the file does not name
Subsystem of ec042 (PaulineGHG/aucomana), a genome-scale metabolic model of an organism or community that the file does not name. It holds 6 reactions and 7 genes.

1. 1-deoxyxylulose-5-phosphate synthase (DXS-RXN)
   H+ + pyruvate + D-glyceraldehyde 3-phosphate -> 1-deoxy-D-xylulose 5-phosphate + CO2  (cytosol)
   Genes: EC042_0458

2. thiazole synthase (THIAZOLSYN2-RXN)
   1-deoxy-D-xylulose 5-phosphate + 2-iminoacetate + a thiocarboxylated-[ThiS sulfur-carrier protein] -> 2-[(2R,5Z)-2-carboxy-4-methylthiazol-5(2H)-ylidene]ethyl phosphate + 2 H2O + a [ThiS sulfur-carrier protein]  (cytosol)
   Genes: EC042_4358

3. adenylyltransferase (RXN-9789)
   a [ThiS sulfur-carrier protein] + ATP + H+ -> diphosphate + a carboxy-adenylated-[ThiS sulfur-carrier protein]  (cytosol)
   Genes: EC042_4359

4. 2-iminoacetate synthase (RXN-11319)
   S-adenosyl-L-methionine + L-tyrosine + NADPH -> 2-iminoacetate + 4-methylphenol + 5'-deoxyadenosine + L-methionine + NADP+ + H+  (cytosol)
   Genes: EC042_4357

5. cysteine desulfurase (RXN-14382)
   an [L-cysteine desulfurase]-S-sulfanyl-L-cysteine + a [ThiI sulfur-carrier protein]-L-cysteine -> an [L-cysteine desulfurase]-L-cysteine + a [ThiI sulfur-carrier protein]-S-sulfanyl-L-cysteine  (cytosol)
   Genes: (EC042_3009) or (EC042_2734) or (EC042_1847)

6. cysteine desulfurase (RXN0-308)
   an [L-cysteine desulfurase]-L-cysteine + L-cysteine -> an [L-cysteine desulfurase]-S-sulfanyl-L-cysteine + L-alanine  (cytosol)
   Genes: (EC042_3009) or (EC042_2734) or (EC042_1847)